One subsystem of Betaproteobacteria_bacterium (AuReMe/HoloInteract), a genome-scale metabolic model of Betaproteobacteria bacterium: 3 reactions and 1 gene.

- NADH + H2O -> (S)-NADHX in the cytosol. RXN-12753, no gene assigned.
- ATP + (S)-NADHX -> H+ + phosphate + NADH + ADP in the cytosol. NAD(P)H-hydrate dehydratase, encoded by IPN24_15515.
- NADH + H2O -> (R)-NADHX in the cytosol. RXN-12754, no gene assigned.

Subsystem: NADH repair